Pathway: Polyketide sugar unit biosynthesis - Bacteroides fragilis 638R
KEGG pathway bfg00523
Organism: Bacteroides fragilis 638R (Prokaryotes > Bacteria > Bacteroidota > Bacteroides)
Derived from the reference map by orthology, which does not show that the pathway is active here.
Class: Metabolism > Metabolism of terpenoids and polyketides

dTDP-L-Rha biosynthesis, Glc-1P => dTDP-L-Rha (module M00793, complete in this genome):
1) D-Glucose 1-phosphate => dTDP-glucose. dTTP + D-Glucose 1-phosphate <=> Diphosphate + dTDP-glucose (R02328, EC 2.7.7.24). Catalysed by glucose-1-phosphate thymidylyltransferase: BF638R_1539, BF638R_3474, BF638R_1076, BF638R_1864, rffH2 (BF638R_3529), BF638R_1454.
2) dTDP-glucose => dTDP-4-oxo-6-deoxy-D-glucose. dTDP-glucose <=> dTDP-4-oxo-6-deoxy-D-glucose + H2O (R06513, EC 4.2.1.46). Catalysed by dTDP-glucose 4,6-dehydratase: rffG (BF638R_3528).
3) dTDP-4-oxo-6-deoxy-D-glucose <=> dTDP-4-dehydro-beta-L-rhamnose (R06514, EC 5.1.3.13). Catalysed by dTDP-4-dehydrorhamnose 3,5-epimerase: BF638R_1545, BF638R_0781, BF638R_3473, rfbC2 (BF638R_2397).
4) dTDP-4-dehydro-beta-L-rhamnose => dTDP-L-rhamnose. dTDP-L-rhamnose + NADP+ <=> dTDP-4-dehydro-beta-L-rhamnose + NADPH + H+ (R02777, EC 1.1.1.133). Catalysed by dTDP-4-dehydrorhamnose reductase: BF638R_3753, BF638R_2307, rmlD (BF638R_1311), BF638R_1880.

Modules complete in this genome:
  dTDP-L-Rha biosynthesis, Glc-1P => dTDP-L-Rha (M00793)
